Glycine, serine and threonine metabolism in Ralstonia solanacearum (strain Po82)
Subsystem of Path2Models BMID000000142090, a genome-scale metabolic model of Ralstonia solanacearum (strain Po82). It holds 28 reactions and 36 genes.
The model assigns no subsystems; reactions are grouped by the KEGG pathway of their KEGG reaction, so a group may be only a fragment of its pathway. Arrows are two-way because the pipeline did not curate directions.

- ATP + L-aspartate(1-) <-> 4-phosphonato-L-aspartic acid(2-) + ADP in the intracellular. ATP:L-aspartate 4-phosphotransferase (EC 2.7.2.4), encoded by RSPO_c02200.
- H(+) + 4-phosphonato-L-aspartic acid(2-) + NADPH <-> L-aspartate 4-semialdehyde + NADP(+) + phosphate in the intracellular. L-Aspartate-4-semialdehyde:NADP+ oxidoreductase (phosphorylating) (EC 1.2.1.11), encoded by RSPO_c01452.
- H(+) + NADH(2-) + L-aspartate 4-semialdehyde <-> L-homoserine zwitterion + NAD(+) in the intracellular. L-Homoserine:NAD+ oxidoreductase (EC 1.1.1.3), encoded by RSPO_c02029.
- H(+) + O-phosphonato-L-homoserine(2-) + ADP <-> ATP + L-homoserine zwitterion in the intracellular. ATP:L-homoserine O-phosphotransferase (EC 2.7.1.39), encoded by RSPO_c01197.
- H(+) + L-aspartate 4-semialdehyde + NADPH <-> L-homoserine zwitterion + NADP(+) in the intracellular. L-homoserine:NADP+ oxidoreductase (EC 1.1.1.3), encoded by RSPO_c02029.
- H(+) + 3-hydroxypyruvate + NADPH <-> D-glycerate + NADP(+) in the intracellular. D-Glycerate:NADP+ 2-oxidoreductase (EC 1.1.1.79, 1.1.1.81, 1.1.1.92), encoded by RSPO_c00176 or RSPO_c02907 or RSPO_c03146 or RSPO_m00570 or RSPO_m01323.
- H(+) + NADH(2-) + 3-hydroxypyruvate <-> D-glycerate + NAD(+) in the intracellular. D-Glycerate:NAD+ 2-oxidoreductase (EC 1.1.1.26, 1.1.1.29, 1.1.1.79, 1.1.1.81), encoded by RSPO_c00176 or RSPO_c02907 or RSPO_c03146 or RSPO_m00570 or RSPO_m01323.
- H(+) + NADH(2-) + 3-phospho-hydroxypyruvate <-> 3-phospho-D-glycerate + NAD(+) in the intracellular. 3-Phospho-D-glycerate:NAD+ 2-oxidoreductase (EC 1.1.1.95), encoded by RSPO_c03349.
- 3-phospho-D-glycerate <-> 2-phospho-D-glycerate in the intracellular. 2-Phospho-D-glycerate 2,3-phosphomutase (EC 5.4.2.1, 5.4.2.4), encoded by RSPO_c01420 or RSPO_c02892 or RSPO_c03051.
- H(+) + NADH(2-) + lipoylprotein <-> dihydrolipoylprotein + NAD(+) in the intracellular. dihydrolipoylprotein:NAD+ oxidoreductase (EC 1.8.1.4), encoded by RSPO_c01679 or RSPO_c02090.
- NH4(+) + dihydrolipoylprotein + (6R)-5,10-methylenetetrahydrofolate <-> (6S)-5,6,7,8-tetrahydrofolate + S(8)-aminomethyldihydrolipoylprotein in the intracellular. S-aminomethyldihydrolipoylprotein:(6S)-tetrahydrofolate aminomethyltransferase (ammonia-forming) (EC 2.1.2.10), encoded by RSPO_c00162 or RSPO_c02635.
- CO(2) + S(8)-aminomethyldihydrolipoylprotein <-> glycine + lipoylprotein in the intracellular. glycine:lipoylprotein oxidoreductase (decarboxylating and acceptor-aminomethylating) (EC 1.4.4.2), encoded by RSPO_c00160.
- glycine + acetaldehyde <-> L-allothreonine zwitterion in the intracellular. L-Allothreonine acetaldehyde-lyase (EC 4.1.2.48, 4.1.2.49, 4.1.2.5), encoded by RSPO_c02559 or RSPO_c02976.
- H2O + sarcosine + dioxygen <-> hydrogen peroxide + glycine + formaldehyde in the intracellular. sarcosine:oxygen oxidoreductase (demethylating) (EC 1.5.3.1), encoded by RSPO_m01328.
- H2O + Electron-transferring flavoprotein + sarcosine <-> a reduced electron-transfer flavoprotein + glycine + formaldehyde in the intracellular. sarcosine:electron-transfer flavoprotein oxidoreductase (demethylating) (EC 1.5.8.3), encoded by RSPO_m01328.
- (6R)-5,10-methylenetetrahydrofolate + H2O + glycine <-> L-serine + (6S)-5,6,7,8-tetrahydrofolate in the intracellular. 5,10-Methylenetetrahydrofolate:glycine hydroxymethyltransferase (EC 2.1.2.1), encoded by RSPO_c02635 or RSPO_c00162.
- H2O + O-phospho-L-serine <-> L-serine + phosphate in the intracellular. O-phospho-L-serine phosphohydrolase (EC 3.1.3.2, 3.1.3.26, 3.1.3.3, 3.1.3.8), encoded by RSPO_c01723.
- NH4(+) + pyruvate <-> L-serine in the intracellular. L-serine ammonia-lyase (EC 4.2.1.13, 4.3.1.15, 4.3.1.17, 4.3.1.19), encoded by RSPO_c00159 or RSPO_c02408 or RSPO_c02947 or RSPO_m00468.
- H(+) + CMP + 3-sn-phosphatidyl-L-serine <-> a CDP-diacylglycerol + L-serine in the intracellular. CDP-diacylglycerol:L-serine 3-phosphatidyltransferase (EC 2.7.8.8), encoded by RSPO_c01360.
- H2O + D-glyceraldehyde 3-phosphate + L-tryptophan zwitterion <-> L-serine + (1S,2R)-1-C-(indol-3-yl)glycerol 3-phosphate(2-) in the intracellular. L-serine hydro-lyase [adding 1-C-(indol-3-yl)glycerol 3-phosphate; L-tryptophan and glyceraldehyde-3-phosphate-forming] (EC 4.2.1.20), encoded by RSPO_c01457 or RSPO_c01459.
- L-serine + glyoxylate <-> glycine + 3-hydroxypyruvate in the intracellular. L-Serine:glyoxylate aminotransferase (EC 2.6.1.45), encoded by RSPO_c02635.
- glycine + acetaldehyde <-> L-threonine zwitterion in the intracellular. L-threonine acetaldehyde-lyase (glycine-forming) (EC 4.1.2.48, 4.1.2.5), encoded by RSPO_c02559 or RSPO_c02976.
- NH4(+) + 2-oxobutanoate <-> L-threonine zwitterion in the intracellular. L-threonine ammonia-lyase (2-oxobutanoate-forming) (EC 4.3.1.19), encoded by RSPO_c02408 or RSPO_c02947 or RSPO_m00468.
- O-phosphonato-L-homoserine(2-) + H2O <-> L-threonine zwitterion + phosphate in the intracellular. O-phospho-L-homoserine phosphate-lyase (adding water;L-threonine-forming) (EC 4.2.3.1, 4.2.99.2), encoded by RSPO_c02028.
- 2-oxoglutarate + O-phospho-L-serine <-> 3-phospho-hydroxypyruvate + L-glutamate in the intracellular. 3-Phosphoserine:2-oxoglutarate aminotransferase (EC 2.6.1.52), encoded by RSPO_c02455.
- NH4(+) + pyruvate <-> D-serine zwitterion in the intracellular. D-serine ammonia-lyase (EC 4.3.1.18), encoded by RSPO_m00835.
- NH4(+) + hydrogen peroxide + methylglyoxal <-> ammonioacetone + H2O + dioxygen in the intracellular. aminoacetone:oxygen oxidoreductase(deaminating) (EC 1.4.3.21, 1.4.3.4), encoded by RSPO_m00628.
- homocysteine zwitterion + betaine <-> N,N-dimethylglycine zwitterion + L-methionine zwitterion in the intracellular. Trimethylaminoacetate:L-homosysteine S-methyltransferase (EC 2.1.1.5), encoded by RSPO_c03110 or RSPO_c03111 or RSPO_m01011.